glyoxylate cycle in Edwardsiella tarda
Subsystem of Generated by homology with MetaCyc database (JunGeng/Microbiota-D3), a genome-scale metabolic model of Edwardsiella tarda. It holds 4 reactions and 3 genes.

- (S)-malate + NAD+ ⇌ NADH + oxaloacetate + H+ in the system. malate dehydrogenase;malate dehydrogenase (NAD-linked);malate dehydrogenase (NAD) (EC 1.1.1.37), encoded by mdh.
- acetyl-CoA + oxaloacetate + H2O → citrate + CoA + H+ in the system. citrate synthase (EC 2.3.3.16, 2.3.3.1), encoded by K8O98_RS14205.
- citrate ⇌ cis-aconitate + H2O in the system. citrate hydro-lyase;citrate dehydratase;citrate hydro-lyase (cis-aconitate-forming);aconitase;aconitate hydratase;Cytoplasmic aconitate hydratase, encoded by WP_071990262.1.
- cis-aconitate + H2O ⇌ D-threo-isocitrate in the system. D-threo-isocitrate hydro-lyase (cis-aconitate-forming);aconitate hydratase;aconitase, encoded by WP_071990262.1.

Genes: K8O98_RS14205, WP_071990262.1, mdh